A KEGG organism pathway
Organism: Shewanella sp. H8 (Prokaryotes > Bacteria > other Gammaproteobacteria > Shewanella)
Genes are placed on KEGG's reference pathway by orthology. The organism may not use every step.

Genes:
rpoB (ABIS04_18635): (GenBank) DNA-directed RNA polymerase subunit beta [K03043; EC 2.7.7.6]
rpoC (ABIS04_18630): (GenBank) DNA-directed RNA polymerase subunit beta' [K03046; EC 2.7.7.6]
rpoA (ABIS04_18475): (GenBank) DNA-directed RNA polymerase subunit alpha [K03040; EC 2.7.7.6]
rpoZ (ABIS04_01640): (GenBank) DNA-directed RNA polymerase subunit omega [K03060; EC 2.7.7.6]

The pathway described above: RNA polymerase - Shewanella sp. H8
KEGG pathway sheh03020
Class: Genetic Information Processing > Transcription
